Path2Models BMID000000141314: Carbon fixation in photosynthetic organisms
Organism: Vibrio cholerae serotype O1 (strain M66-2)
20 reactions and 43 genes.
The model assigns no subsystems; reactions are grouped by the KEGG pathway of their KEGG reaction, so a group may be only a fragment of its pathway. Arrows are two-way because the pipeline did not curate directions.

1. D-fructose-1,6-bisphosphate D-glyceraldehyde-3-phosphate-lyase (glycerone-phosphate-forming) (MNXR2184_i), EC 4.1.2.13
   D-fructofuranose 1,6-bisphosphate(4-) ⇌ D-glyceraldehyde 3-phosphate + glycerone phosphate  (intracellular)
   Genes: VCM66_0463 or MetaCyc_GJAW_507_MONOMER

2. D-glyceraldehyde-3-phosphate:NAD+ oxidoreductase (phosphorylating) (MNXR2549_i), EC 1.2.1.12, 1.2.1.13, 1.2.1.59
   H(+) + NADH(2-) + 3-phosphonato-D-glyceroyl phosphate(4-) ⇌ D-glyceraldehyde 3-phosphate + NAD(+) + phosphate  (intracellular)
   Genes: VCM66_1025 or VCM66_1924 or VCM66_A0802 or MetaCyc_GJAW_3570_MONOMER or MetaCyc_GJAW_1087_MONOMER or MetaCyc_GJAW_1987_MONOMER

3. D-glyceraldehyde-3-phosphate aldose-ketose-isomerase (MNXR5115_i), EC 5.3.1.1
   glycerone phosphate ⇌ D-glyceraldehyde 3-phosphate  (intracellular)
   Genes: VCM66_2590 or MetaCyc_GJAW_3751_MONOMER or MetaCyc_GJAW_2675_MONOMER

4. Sedoheptulose-7-phosphate:D-glyceraldehyde-3-phosphate glycolaldehyde transferase (MNXR56324_i), EC 2.2.1.1
   sedoheptulose 7-phosphate(2-) + D-glyceraldehyde 3-phosphate ⇌ D-xylulose 5-phosphate(2-) + D-ribose 5-phosphate  (intracellular)
   Genes: VCM66_0458 or VCM66_A0582 or MetaCyc_GJAW_3349_MONOMER or MetaCyc_GJAW_502_MONOMER

5. D-ribose-5-phosphate aldose-ketose-isomerase (MNXR55894_i), EC 5.3.1.20, 5.3.1.6
   D-ribulose 5-phosphate(2-) ⇌ D-ribose 5-phosphate  (intracellular)
   Genes: VCM66_2402 or MetaCyc_GJAW_2481_MONOMER

6. D-Ribulose-5-phosphate 3-epimerase (MNXR4653_i), EC 5.1.3.1
   D-xylulose 5-phosphate(2-) ⇌ D-ribulose 5-phosphate(2-)  (intracellular)
   Genes: VCM66_2545 or MetaCyc_GJAW_2630_MONOMER

7. ATP:D-ribulose-5-phosphate 1-phosphotransferase (MNXR8268_i), EC 2.7.1.19
   H(+) + D-ribulose 1,5-bisphosphate(4-) + ADP ⇌ D-ribulose 5-phosphate(2-) + ATP  (intracellular)
   Genes: VCM66_2533 or MetaCyc_GJAW_2618_MONOMER

8. D-Fructose 6-phosphate:D-glyceraldehyde-3-phosphate glycolaldehyde transferase (MNXR35646_i), EC 2.2.1.1
   D-xylulose 5-phosphate(2-) + D-erythrose 4-phosphate(2-) ⇌ D-glyceraldehyde 3-phosphate + beta-D-fructofuranose 6-phosphate(2-)  (intracellular)
   Genes: VCM66_0458 or VCM66_A0582 or MetaCyc_GJAW_3349_MONOMER or MetaCyc_GJAW_502_MONOMER

9. D-glyceraldehyde-3-phosphate:NADP+ oxidoreductase (phosphorylating) (MNXR2550_i), EC 1.2.1.13, 1.2.1.59
   H(+) + 3-phosphonato-D-glyceroyl phosphate(4-) + NADPH ⇌ NADP(+) + D-glyceraldehyde 3-phosphate + phosphate  (intracellular)
   Genes: VCM66_1025 or VCM66_1924 or VCM66_A0802

10. (S)-Malate:NADP+ oxidoreductase(oxaloacetate-decarboxylating) (MNXR3471_i), EC 1.1.1.38, 1.1.1.39, 1.1.1.40, 4.1.1.3
   CO(2) + pyruvate + NADPH ⇌ NADP(+) + (S)-malate  (intracellular)
   Genes: VCM66_2601 or MetaCyc_GJAW_1205_MONOMER

11. (S)-malate:NAD+ oxidoreductase (MNXR3464_i), EC 1.1.1.299, 1.1.1.37, 1.1.1.38
   H(+) + NADH(2-) + oxaloacetate ⇌ NAD(+) + (S)-malate  (intracellular)
   Genes: VCM66_0417 or MetaCyc_GJAW_2686_MONOMER or MetaCyc_GJAW_453_MONOMER

12. (S)-malate:NAD+ oxidoreductase (decarboxylating) (MNXR3470_i), EC 1.1.1.38, 1.1.1.39, 1.1.1.40, 4.1.1.3
   NAD(+) + (S)-malate ⇌ NADH(2-) + CO(2) + pyruvate  (intracellular)
   Genes: VCM66_1143 or VCM66_2601 or MetaCyc_GJAW_1205_MONOMER

13. ATP:oxaloacetate carboxy-lyase (transphosphorylating;phosphoenolpyruvate-forming) (MNXR4383_i), EC 4.1.1.49
   CO(2) + ADP + phosphoenolpyruvate ⇌ ATP + oxaloacetate  (intracellular)
   Genes: VCM66_2658 or VCM66_2566 or MetaCyc_GJAW_2742_MONOMER

14. L-Aspartate:2-oxoglutarate aminotransferase (MNXR32641_i), EC 2.6.1.1
   oxaloacetate + L-glutamate ⇌ 2-oxoglutarate + L-aspartate(1-)  (intracellular)
   Genes: VCM66_A0472 or VCM66_1901 or MetaCyc_GJAW_1314_MONOMER or MetaCyc_GJAW_2623_MONOMER

15. L-Alanine:2-oxoglutarate aminotransferase (MNXR32635_i), EC 2.6.1.2
   pyruvate + L-glutamate ⇌ 2-oxoglutarate + L-alanine zwitterion  (intracellular)
   Genes: VCM66_1901 or VCM66_0377 or VCM66_1829 or VCM66_A0472

16. phosphate:oxaloacetate carboxy-lyase (adding phosphate;phosphoenolpyruvate-forming) (MNXR4381_i), EC 4.1.1.31
   H(+) + oxaloacetate + phosphate ⇌ CO(2) + H2O + phosphoenolpyruvate  (intracellular)
   Genes: VCM66_2566 or VCM66_2658

17. (S)-malate:NADP+ oxidoreductase (MNXR3468_i), EC 1.1.1.299, 1.1.1.82
   H(+) + oxaloacetate + NADPH ⇌ NADP(+) + (S)-malate  (intracellular)
   Genes: VCM66_0417

18. D-Fructose-1,6-bisphosphate 1-phosphohydrolase (MNXR39683_i), EC 3.1.3.11
   H2O + D-fructofuranose 1,6-bisphosphate(4-) ⇌ beta-D-fructofuranose 6-phosphate(2-) + phosphate  (intracellular)
   Genes: VCM66_2465 or VCM66_2608 or VCM66_2609 or MetaCyc_GJAW_2693_MONOMER or MetaCyc_GJAW_2551_MONOMER

19. Sedoheptulose 1,7-bisphosphate D-glyceraldehyde-3-phosphate-lyase (MNXR2186_i), EC 4.1.2.-, 4.1.2.13
   D-erythrose 4-phosphate(2-) + glycerone phosphate ⇌ sedoheptulose 1,7-bisphosphate(4-)  (intracellular)
   Genes: VCM66_0463

20. ATP:3-phospho-D-glycerate 1-phosphotransferase (MNXR4189_i), EC 2.7.2.3
   3-phosphonato-D-glyceroyl phosphate(4-) + ADP ⇌ 3-phospho-D-glycerate + ATP  (intracellular)
   Genes: VCM66_0462 or MetaCyc_GJAW_506_MONOMER